KBase model GCF_000008885.1: genome-scale metabolic model of Wigglesworthia glossinidia endosymbiont of Glossina brevipalpis

The model has 695 reactions, 711 metabolites and 316 genes. Metabolites by compartment: cytosol 689, extracellular space 22.
The model file names no subsystems; reactions are grouped by the subsystem or pathway that their identifiers have in BiGG, VMH, KEGG or MetaCyc, so a group may be only a fragment of its pathway.

Subsystems (reactions, genes):
- Reactions with no subsystem: 179, 117
- Glycerophospholipid metabolism: 51, 8
- Fatty acid biosynthesis: 27, 7
- Pyrimidine metabolism: 26, 22
- Purine metabolism: 25, 18
- Exchange and demand reactions: 24, 0
- Porphyrin and chlorophyll metabolism: 21, 9
- Lipopolysaccharide biosynthesis: 18, 8
- Transport: 15, 9
- Phenylalanine, tyrosine and tryptophan biosynthesis: 14, 2
- Glycolysis / Gluconeogenesis: 13, 11
- Terpenoid backbone biosynthesis: 12, 8
- Ubiquinone and other terpenoid-quinone biosynthesis: 12, 6
- Folate biosynthesis: 11, 5
- Pantothenate and CoA biosynthesis: 11, 7
- Lipopolysaccharide Biosynthesis / Recycling: 10, 0
- Riboflavin metabolism: 9, 6
- Cysteine and methionine metabolism: 9, 2
- Arginine and proline metabolism: 9, 3
- Histidine metabolism: 9, 0
- Vitamin B6 metabolism: 8, 6
- Lysine biosynthesis: 8, 4
- Valine, leucine and isoleucine degradation: 8, 0
- Peptidoglycan biosynthesis: 7, 4
- Nicotinate and nicotinamide metabolism: 7, 5
- Glycine, serine and threonine metabolism: 7, 4
- Cofactor and Prosthetic Group Biosynthesis: 6, 4
- Alanine, aspartate and glutamate metabolism: 6, 5
- Thiamine metabolism: 5, 4
- Citrate cycle (TCA cycle): 5, 5
- One carbon pool by folate: 5, 2
- Pentose phosphate pathway: 5, 5
- Streptomycin biosynthesis: 5, 1
- Amino sugar and nucleotide sugar metabolism: 5, 4
- Oxidative Phosphorylation: 4, 9
- Inorganic Ion Transport and Metabolism: 4, 3
- Nitrogen metabolism: 4, 0
- Fatty Acid Metabolism: 4, 0
- Glutathione metabolism: 3, 4
- Citric Acid Cycle: 3, 5
- Propanoate metabolism: 3, 2
- D-Glutamine and D-glutamate metabolism: 3, 3
- Biotin metabolism: 3, 3
- Valine, leucine and isoleucine biosynthesis: 3, 0
- Pyruvate metabolism: 2, 2
- Taurine and hypotaurine metabolism: 2, 2
- Inositol phosphate metabolism: 2, 1
- Methane metabolism: 2, 2
- Carbon fixation in photosynthetic organisms: 2, 2
- superpathway of chorismate metabolism: 2, 1
- D-Alanine metabolism: 2, 1
- aerobic respiration I (cytochrome c): 2, 5
- Transport, Inner Membrane: 2, 1
- beta-Alanine metabolism: 2, 1
- Phenylalanine metabolism: 2, 1
- Benzoate degradation: 2, 0
- Lipid A-core biosynthesis (E. coli K-12): 2, 0
- Fatty Acid Degradation: 2, 0
- superpathway of (Kdo)2-lipid A biosynthesis: 1, 1
- (aminomethyl)phosphonate degradation: 1, 1
- spermine and spermidine degradation I: 1, 1
- Transport, Vacuolar: 1, 0
- Purine and Pyrimidine Biosynthesis: 1, 1
- Teichoic acid biosynthesis: 1, 1
- superpathway of phospholipid biosynthesis I (bacteria): 1, 1
- Peptidoglycan Metabolism: 1, 1
- Pentose and glucuronate interconversions: 1, 1
- superoxide radicals degradation: 1, 1
- TCA cycle VII (acetate-producers): 1, 1
- Lysine degradation: 1, 0
- rubber biosynthesis: 1, 1
- Fructose and mannose metabolism: 1, 1
- ATP biosynthesis: 1, 5
- Glyoxylate and dicarboxylate metabolism: 1, 1
- ophiobolin F biosynthesis: 1, 1
- Quinone Biosynthesis: 1, 1
- Carbon fixation pathways in prokaryotes: 1, 4
- superpathway of cytosolic glycolysis (plants), pyruvate dehydrogenase and TCA cycle: 1, 2
- Channel-type facilitator: 1, 2
- Nucleotide Metabolism: 1, 1
- superpathway of histidine, purine, and pyrimidine biosynthesis: 1, 1
- Transport, Outer Membrane Porin: 1, 1
- Respiration: 1, 1
- superpathway of purine nucleotides de novo biosynthesis II: 1, 1
- Threonine and Lysine Metabolism: 1, 0
- Tyrosine metabolism: 1, 0
- Tryptophan metabolism: 1, 0
- L-lysine biosynthesis I: 1, 0
- Toluene degradation: 1, 0
- Transport, extracellular: 1, 0
- Glycerolipid metabolism: 1, 0
- L-proline biosynthesis II (from arginine): 1, 0
- Alanine and Aspartate Metabolism: 1, 0
- Synthesis and degradation of ketone bodies: 1, 0
- superpathway of branched chain amino acid biosynthesis: 1, 0
- long-chain fatty acid activation: 1, 0
- Aminobenzoate degradation: 1, 0
- Valine, leucine, and isoleucine metabolism: 1, 0
- Fatty acid elongation: 1, 0

Biomass reaction GramNegativeBiomass auto biomass: 35.5403 H2O + 40.1102 ATP + 0.00309647 NAD + 0.00309647 NADP + 0.00309647 CoA + 0.00309647 FAD + 0.00309647 Pyridoxal phosphate + 0.00309647 S-Adenosyl-L-methionine + 0.219088 L-Glutamate + 0.00309647 Heme + 0.00309647 Mn2+ + 0.50987 Glycine + 0.00309647 Zn2+ + 0.427934 L-Alanine + 0.135407 GTP + 0.285438 L-Lysine + 0.200831 L-Aspartate + 0.00309647 GSH + 0.00309647 Sulfate + 0.246697 L-Arginine + 0.0841036 CTP + 0.219088 L-Glutamine + 0.179456 L-Serine + 0.00309647 TPP + 0.00309647 Cu2+ + 0.127801 L-Methionine + 0.0908319 UTP + 0.00309647 Ca2+ + 0.0472019 L-Tryptophan + 0.154519 L-Phenylalanine + 0.120677 L-Tyrosine + 0.0761465 L-Cysteine + 0.00309647 Tetrahydrofolate + 0.00309647 Cl- + 0.375389 L-Leucine + 0.0248391 dATP + 0.00309647 Putrescine + 0.0792636 L-Histidine + 0.184355 L-Proline + 0.200831 L-Asparagine + 0.00309647 Co2+ + 0.352233 L-Valine + 0.211073 L-Threonine + 0.00309647 Calomide + 0.00309647 10-Formyltetrahydrofolate + 0.00309647 K+ + 0.00309647 Riboflavin + 0.00721135 dGTP + 0.00309647 Mg + 0.00309647 Spermidine + 0.241799 L-Isoleucine + 0.00309647 5-Methyltetrahydrofolate + 0.00721135 dCTP + 0.0248391 TTP + 0.00309647 Siroheme + 0.0250106 Bactoprenyl diphosphate + 0.00309647 Fe2+ + 0.00309647 fe3 + 0.00309647 ACP + 0.00309647 2-Demethylmenaquinone 8 + 0.0250106 core oligosaccharide lipid A + 0.00309647 Menaquinone 8 + 0.010648 phosphatidylethanolamine dioctadecanoyl + 0.010648 Phosphatidylglycerol dioctadecanoyl + 0.00309647 Ubiquinone-8 + 0.0250106 Peptidoglycan polymer (n subunits) + 0.010648 Diisoheptadecanoylphosphatidylethanolamine + 0.010648 Dianteisoheptadecanoylphosphatidylethanolamine + 0.010648 Diisoheptadecanoylphosphatidylglycerol + 0.010648 Dianteisoheptadecanoylphosphatidylglycerol + 0.010648 Stearoylcardiolipin (B. subtilis) + 0.010648 Isoheptadecanoylcardiolipin (B. subtilis) + 0.010648 Anteisoheptadecanoylcardiolipin (B. subtilis) + Protein biosynthesis + DNA replication + RNA transcription => 40 ADP + 39.9969 Phosphate + 0.484619 PPi + 40 H+ + 0.00309647 Dimethylbenzimidazole + 0.00309647 Cobinamide + Biomass + 0.00309647 apo-ACP + 0.0250106 Peptidoglycan polymer (n-1 subunits)